A KEGG organism pathway
Organism: Bacteroides mucinivorans CG01
Projected from a reference pathway through KEGG orthologs, so not all of it need apply to this organism.
Only part of this genome's gene assignments is listed here.

[Reactions]
* Sulfate => Adenylyl sulfate. ATP + Sulfate <=> Diphosphate + Adenylyl sulfate (R00529, EC 2.7.7.4). Catalysed by sulfate adenylyltransferase subunit 2: cysD (VCM39_13715).
* Adenylyl sulfate => 3'-Phosphoadenylyl sulfate. ATP + Adenylyl sulfate <=> ADP + 3'-Phosphoadenylyl sulfate (R00509, EC 2.7.1.25). Catalysed by adenylylsulfate kinase: cysC (VCM39_13720).

This pathway is Sulfur cycle - Bacteroides mucinivorans CG01.
KEGG pathway bmuc01320
Class: Pathway map
